A KEGG organism pathway
Organism: Streptococcus pneumoniae TCH8431/19A (serotype 19A) (Prokaryotes > Bacteria > Bacilli > Streptococcus)
Projected from a reference pathway through KEGG orthologs, so not all of it need apply to this organism.
Only part of this genome's gene assignments is listed here.

Reactions:
  Primary alcohol <=> Aldehyde. Primary alcohol + NAD+ <=> Aldehyde + NADH + H+ (R00623, EC 1.1.1.1). Catalysed by acetaldehyde dehydrogenase / alcohol dehydrogenase: HMPREF0837_10020; alcohol dehydrogenase, propanol-preferring: HMPREF0837_10600.

This pathway is Fatty acid degradation - Streptococcus pneumoniae TCH8431/19A (serotype 19A).
KEGG pathway snc00071
Class: Metabolism > Lipid metabolism
